Path2Models BMID000000140470: Phenylpropanoid biosynthesis
Organism: Shewanella loihica (strain ATCC BAA-1088 / PV-4)
3 reactions and 1 gene.
The model assigns no subsystems; reactions are grouped by the KEGG pathway of their KEGG reaction, so a group may be only a fragment of its pathway. Arrows are two-way because the pipeline did not curate directions.

reaction | equation | compartment | EC | gene rule | PMID
Donor:hydrogen-peroxide oxidoreductase | 4-hydroxycinnamyl alcohol <-> p-hydroxyphenyl lignin | intracellular | 1.11.1.21, 1.11.1.7 | Shew_0709 | -
Donor:hydrogen-peroxide oxidoreductase | coniferol <-> guaiacyl lignin | intracellular | 1.11.1.21, 1.11.1.7 | Shew_0709 | -
Donor:hydrogen-peroxide oxidoreductase | sinapyl alcohol <-> syringal lignin | intracellular | 1.11.1.21, 1.11.1.7 | Shew_0709 | -